AGORA 1.03 Mycobacterium fortuitum subsp. fortuitum DSM 46621: Reactions with no subsystem
Organism: Mycobacterium fortuitum subsp. fortuitum DSM 46621
20 reactions and 39 genes.

- ADP [cytosol] + 4 H+ [extracellular space] + phosphate [cytosol] → ATP [cytosol] + H2O [cytosol] + 3 H+ [cytosol]. ATP synthase (four protons for one ATP), encoded by 1214102.3.peg.5152 and 1214102.3.peg.5153 and 1214102.3.peg.5154 and 1214102.3.peg.5155 and 1214102.3.peg.5156 and 1214102.3.peg.5157 and 1214102.3.peg.5158 and 1214102.3.peg.5159.
- 2 H+ [cytosol] + 0.5 O2 [cytosol] + Ubiquinol-8 [cytosol] → H2O [cytosol] + 2 H+ [extracellular space] + Ubiquinone-8 [cytosol]. cytochrome oxidase bd (ubiquinol-8: 2 protons), encoded by 1214102.3.peg.4391 and 1214102.3.peg.4392 and 1214102.3.peg.4393.
- Reduced FMN + Isethionic acid + O2 → FMN + glycolaldehyde + H2O + H+ + Sulfite in the cytosol. FMNH2-dependent monooxygenase (EC 1.14.14.5), encoded by g.25575.CDS.1028.
- Reduced FMN + methanesulfonate + O2 → formaldehyde + FMN + H2O + H+ + Sulfite in the cytosol. FMNH2-dependent monooxygenase (methanesulfonate) (EC 1.14.14.34, 1.14.14.5, 1.14.14.), encoded by g.25575.CDS.1028.
- ethanesulfonate + Reduced FMN + O2 → acetaldehyde + FMN + H2O + H+ + Sulfite in the cytosol. FMNH2-dependent monooxygenase (ethanesulfonate), encoded by g.25575.CDS.1028.
- butanesulfonate + Reduced FMN + O2 → Butanal + FMN + H2O + H+ + Sulfite in the cytosol. FMNH2-dependent monooxygenase (butanesulfonate) (EC 1.14.14.5), encoded by g.25575.CDS.1028.
- Reduced FMN + hexanesulfonate + O2 → FMN + H2O + H+ + hexanal + Sulfite in the cytosol. FMN-dependent monooxygenase (hexanesulfonate), encoded by g.25575.CDS.1028.
- Reduced FMN + O2 + sulfoacetate → FMN + glyoxylate + H2O + H+ + Sulfite in the cytosol. FMNH2-dependent monooxygenase (sulfoacetate), encoded by g.25575.CDS.1028.
- Reduced ferredoxin + NADP+ ⇌ Oxidized ferredoxin + H+ + NADPH in the cytosol. ferredoxin oxidoreductase, encoded by g.25575.CDS.73 or g.25575.CDS.1198 or g.25575.CDS.4785 or g.25575.CDS.5055.
- Hydrogen [cytosol] + 2 H+ [cytosol] + Ubiquinone-8 [cytosol] → 2 H+ [extracellular space] + Ubiquinol-8 [cytosol]. hydrogenase (ubiquinone-8: 2 protons), encoded by unknown genes and g.25575.CDS.1518 and unknown gene and g.25575.CDS.6030.
- H+ + NADH + Ubiquinone-8 → NAD+ + Ubiquinol-8 in the cytosol. NADH dehydrogenase (ubiquinone-8 ), encoded by g.25575.CDS.2435 or g.25575.CDS.2291 or g.25575.CDS.2739 or g.25575.CDS.3868.
- 4.5 H+ [cytosol] + NADH [cytosol] + Ubiquinone-8 [cytosol] → 3.5 H+ [extracellular space] + NAD+ [cytosol] + Ubiquinol-8 [cytosol]. NADH dehydrogenase (ubiquinone-8 & 3.5 protons) (EC 1.6.5.3), encoded by (g.25575.CDS.640 and unknown gene) or (g.25575.CDS.5641 and g.25575.CDS.5074 and g.25575.CDS.5022 and g.25575.CDS.5771 and g.25575.CDS.5109 and g.25575.CDS.5292 and g.25575.CDS.5769 and g.25575.CDS.5672 and g.25575.CDS.5465 and g.25575.CDS.913 and g.25575.CDS.504 and g.25575.CDS.5896 and g.25575.CDS.5946 and g.25575.CDS.347).
- 2-Demethylmenaquinone 8 [cytosol] + 3.8 H+ [cytosol] + NADH [cytosol] → 2-Demethylmenaquinol 8 [cytosol] + 2.8 H+ [extracellular space] + NAD+ [cytosol]. NADH dehydrogenase (demethylmenaquinone-8 & 2.8 protons) (EC 1.6.5.3), encoded by unknown gene and g.25575.CDS.640.
- 2-Demethylmenaquinone 8 + H+ + NADH → 2-Demethylmenaquinol 8 + NAD+ in the cytosol. NADH dehydrogenase (demethylmenaquinone-8 & 0 protons), encoded by g.25575.CDS.2435 or g.25575.CDS.2291 or g.25575.CDS.2739 or g.25575.CDS.3868.
- 5 H+ + 3 NADH + Nitrite → 2 H2O + 3 NAD+ + Ammonium in the cytosol. nitrite Reductase (NADH) (EC 1.7.1.15, 1.7.1.4), encoded by 1214102.3.peg.2755 and 1214102.3.peg.2756.
- 5 H+ + 3 NADPH + Nitrite → 2 H2O + 3 NADP+ + Ammonium in the cytosol. Nitrite reductase (NADP) (EC 1.7.1.4), encoded by 1214102.3.peg.2755 and 1214102.3.peg.2756.
- 2 H+ [cytosol] + Menaquinol 8 [cytosol] + 0.5 O2 [cytosol] → H2O [cytosol] + 2 H+ [extracellular space] + Menaquinone 8 [cytosol]. cytochrome oxidase bd (menaquinol-8: 2 protons), encoded by 1214102.3.peg.4391 and 1214102.3.peg.4392 and 1214102.3.peg.4393.
- H+ + Menaquinone 8 + NADH → Menaquinol 8 + NAD+ in the cytosol. NADH dehydrogenase (menaquinone-8 & 0 protons), encoded by g.25575.CDS.2291 or g.25575.CDS.2435 or g.25575.CDS.2739 or g.25575.CDS.3868.
- 3 H+ [cytosol] + Menaquinone 8 [cytosol] + NADH [cytosol] → 2 H+ [extracellular space] + Menaquinol 8 [cytosol] + NAD+ [cytosol]. NADH dehydrogenase (menaquinone-8 & 2 protons) (EC 1.6.5.3), encoded by unknown gene and g.25575.CDS.640.
- 0.0030965 10-Formyltetrahydrofolate + 0.0030965 2-Demethylmenaquinone 8 + 0.0030965 5-Methyltetrahydrofolate + 0.0030965 acyl carrier protein + 0.025011 Peptidoglycan polymer (n subunits) + 0.0030965 Adenosylcobalamin + 0.42793 L-alanine + 0.0030965 S-Adenosyl-L-methionine + 0.2467 L-argininium(1+) + 0.20083 L-asparagine + 0.20083 L-aspartate(1-) + 40.1102 ATP + 0.0030965 calcium(2+) + 0.0030965 Chloride + 0.010648 cardiolipin (tetraoctadecanoyl, n-C18:0) + 0.010648 cardiolipin (14-methyl-hexadecanoyl, anteiso-C17) + 0.010648 cardiolipin (15-methyl-hexadecanoyl, iso-C17) + 0.0030965 CoA + 0.0030965 Co2+ + 0.025011 core oligosaccharide lipid A + 0.084104 CTP + 0.0030965 Cu2+ + 0.076146 L-cysteine + 0.010825 dATP + 0.021211 dCTP + 0.021211 dGTP + DNA replication + 0.010825 dTTP + 0.0030965 FAD + 0.0030965 Fe2+ + 0.0030965 Fe3+ + 0.21909 L-glutamine + 0.21909 L-glutamate(1-) + 0.50987 Glycine + 0.0030965 Reduced glutathione + 0.13541 GTP + 35.5403 H2O + 0.079264 L-histidine + 0.2418 L-isoleucine + 0.0030965 potassium + 0.37539 L-leucine + 0.28544 L-lysinium(1+) + 0.1278 L-methionine + 0.0030965 magnesium + 0.0030965 Mn2+ + 0.0030965 Menaquinone 8 + 0.0030965 NAD+ + 0.0030965 NADP+ + 0.010648 phosphatidylethanolamine (dioctadecanoyl, n-C18:0) + 0.010648 Phosphatidylethanolamine (14-methyl-hexadecanoyl, anteiso-C17) + 0.010648 Phosphatidylethanolamine (15-methyl-hexadecanoyl, iso-C17) + 0.010648 Phosphatidylglycerol (dioctadecanoyl, n-C18:0) + 0.010648 Phosphatidylglycerol (14-methyl-hexadecanoyl, anteiso-C17) + 0.010648 Phosphatidylglycerol (15-methyl-hexadecanoyl, iso-C17) + 0.15452 L-phenylalanine + 0.0030965 Protoheme + 0.18435 L-proline + Protein biosynthesis + 0.0030965 Putrescine + 0.0030965 Pyridoxal 5-phosphate + 0.0030965 Ubiquinone-8 + 0.0030965 Riboflavin + RNA transcription + 0.17946 L-serine + 0.0030965 Siroheme + 0.0030965 sulfate + 0.0030965 Spermidine + 0.0030965 5,6,7,8-Tetrahydrofolate + 0.0030965 Thiamine diphosphate + 0.21107 L-threonine + 0.047202 L-tryptophan + 0.12068 L-tyrosine + 0.025011 Undecaprenyl diphosphate + 0.090832 UTP + 0.35223 L-valine + 0.0030965 Zinc → 0.025011 Peptidoglycan polymer (n-1 subunits) + 40 ADP + 0.0030965 apoprotein + Produced biomass + 0.0030965 Cobinamide + 0.0030965 5,6-Dimethylbenzimidazole + 40 H+ + 39.9969 phosphate + 0.48459 Diphosphate in the cytosol. biomass476, no gene assigned.

Genes: 1214102.3.peg.5152, 1214102.3.peg.5153, 1214102.3.peg.5154, 1214102.3.peg.5155, 1214102.3.peg.5156, 1214102.3.peg.5157, 1214102.3.peg.5158, 1214102.3.peg.5159, 1214102.3.peg.4391, 1214102.3.peg.4392, 1214102.3.peg.4393, g.25575.CDS.1028, g.25575.CDS.73, g.25575.CDS.1198, g.25575.CDS.4785, g.25575.CDS.5055, g.25575.CDS.1518, g.25575.CDS.6030, g.25575.CDS.2291, g.25575.CDS.2435, g.25575.CDS.2739, g.25575.CDS.3868, g.25575.CDS.640, g.25575.CDS.5641, g.25575.CDS.5074, g.25575.CDS.5022, g.25575.CDS.5771, g.25575.CDS.5109, g.25575.CDS.5292, g.25575.CDS.5769, g.25575.CDS.5672, g.25575.CDS.5465, g.25575.CDS.913, g.25575.CDS.504, g.25575.CDS.5896, g.25575.CDS.5946, g.25575.CDS.347, 1214102.3.peg.2755, 1214102.3.peg.2756